Cardiolipin Biosynthesis CL(i-12:0/i-12:0/21:0/23:0) (SMP0431137)

Organism: Mus musculus
Category: Metabolite Pathway / Metabolic

Description
Cardiolipin (CL) is an important component of the inner mitochondrial membrane where it constitutes about 20% of the total lipid composition. It is essential for the optimal function of numerous enzymes that are involved in mitochondrial energy metabolism (Wikipedia). Cardiolipin biosynthesis occurs mainly in the mitochondria, but there also exists an alternative synthesis route for CDP-diacylglycerol that takes place in the endoplasmic reticulum. This second route may supplement this pathway. All membrane-localized enzymes are coloured dark green in the image. First, dihydroxyacetone phosphate (or glycerone phosphate) from glycolysis is used by the cytosolic enzyme glycerol-3-phosphate dehydrogenase [NAD(+)] to synthesize sn-glycerol 3-phosphate. Second, the mitochondrial outer membrane enzyme glycerol-3-phosphate acyltransferase esterifies an acyl-group to the sn-1 position of sn-glycerol 3-phosphate to form 1-acyl-sn-glycerol 3-phosphate (lysophosphatidic acid or LPA). Third, the enzyme 1-acyl-sn-glycerol-3-phosphate acyltransferase converts LPA into phosphatidic acid (PA or 1,2-diacyl-sn-glycerol 3-phosphate) by esterifying an acyl-group to the sn-2 position of the glycerol backbone. PA is then transferred to the inner mitochondrial membrane to continue cardiolipin synthesis. Fourth, magnesium-dependent phosphatidate cytidylyltransferase catalyzes the conversion of PA into CDP-diacylglycerol. Fifth, CDP-diacylglycerol--glycerol-3-phosphate 3-phosphatidyltransferase synthesizes phosphatidylglycerophosphate (PGP). Sixth, phosphatidylglycerophosphatase and protein-tyrosine phosphatase dephosphorylates PGP to form phosphatidylglycerol (PG). Last, cardiolipin synthase catalyzes the synthesis of cardiolipin by transferring a phosphatidyl group from a second CDP-diacylglycerol to PG. It requires a divalent metal cation cofactor.

Proteins
Glycerol-3-phosphate dehydrogenase [NAD(+)], cytoplasmic (Gpd1, P13707); Glycerol-3-phosphate dehydrogenase [NAD(+)], cytoplasmic (Gpd1, Q5DTS5); 1-Acyl-sn-glycerol-3-phosphate acyltransferase epsilon (Agpat5, Q9D1E8); 1-acyl-sn-glycerol-3-phosphate acyltransferase epsilon (Agpat5, Q8CGN6); Phosphatidate cytidylyltransferase 2 (Cds2, Q99L43); Phosphatidate cytidylyltransferase 2 (Cds2, Q6NSU1); CDP-diacylglycerol--glycerol-3-phosphate 3-phosphatidyltransferase, mitochondrial (Pgs1, Q8BHF7); CDP-diacylglycerol--glycerol-3-phosphate 3-phosphatidyltransferase, mitochondrial (Pgs1, Q8R4R7); Phosphatidylglycerophosphatase and protein-tyrosine phosphatase 1 (Ptpmt1, Q66GT5); Phosphatidylglycerophosphatase and protein-tyrosine phosphatase 1 (Ptpmt1, Q9D622); Glycerol-3-phosphate acyltransferase; Cardiolipin synthase

Genes in the diagram
Gpam, Crls1

Metabolites
CDP-DG(i-12:0/i-12:0); Coenzyme A; Cytidine monophosphate; Cytidine triphosphate; Dihydroxyacetone phosphate; Glycerol 3-phosphate; Hydrogen Ion; Isododecanoyl-CoA; LysoPA(i-12:0/0:0); NAD; NADH; PA(i-12:0/i-12:0); PG(16:0/16:0); PGP(i-12:0/i-12:0); Phosphate; Pyrophosphate; Water

Reactions among these elements
1. Dihydroxyacetone phosphate + NADH => Glycerol 3-phosphate + NAD; catalysed by Glycerol-3-phosphate dehydrogenase [NAD(+)], cytoplasmic (Gpd1)
2. Isododecanoyl-CoA + Glycerol 3-phosphate => Coenzyme A + LysoPA(i-12:0/0:0); catalysed by Glycerol-3-phosphate acyltransferase
3. LysoPA(i-12:0/0:0) + Isododecanoyl-CoA => PA(i-12:0/i-12:0) + Coenzyme A; catalysed by 1-Acyl-sn-glycerol-3-phosphate acyltransferase epsilon
4. Cytidine triphosphate + PA(i-12:0/i-12:0) => Pyrophosphate + CDP-DG(i-12:0/i-12:0); catalysed by Phosphatidate cytidylyltransferase 2
5. CDP-DG(i-12:0/i-12:0) + Glycerol 3-phosphate => PGP(i-12:0/i-12:0) + Cytidine monophosphate; catalysed by CDP-diacylglycerol--glycerol-3-phosphate 3-phosphatidyltransferase, mitochondrial

References
PMID 3027100, PMID 3755721, PMID 3015943, PMID 1721057, PMID 16682971, PMID 16141072